Gut microbiome atlas model msp_0529: Selenocompound metabolism
Organism: [Eubacterium] sp. CAG:581 (metagenomic species pangenome msp_0529)
6 reactions.
The model file names no subsystems; reactions are grouped by the subsystem or pathway that their identifiers have in BiGG, VMH, KEGG or MetaCyc, so a group may be only a fragment of its pathway.

- H2O + Selenomethionine <=> NH3 + 2-Oxobutyrate + Methaneselenol in the cytosol. Selenomethionine methanethiol-lyase (deaminating) (EC 4.4.1.11), no gene assigned.
- ATP + Selenate <=> PPi + Adenylylselenate in the cytosol. ATP:sulfate adenylyltransferase (EC 2.7.7.4), no gene assigned.
- Selenocysteine + O-Succinylhomoserine <=> Succinate + H+ + Selenocystathionine in the cytosol. O-Succinyl-L-homoserine succinate-lyase (adding cysteine) (EC 2.5.1.48), no gene assigned.
- H2O + Selenocystathionine => NH3 + Pyruvate + Selenohomocysteine in the cytosol. Selenocystathionine L-homocysteine-lyase (deaminating) (EC 4.4.1.8), no gene assigned.
- Selenocysteine + O-Phosphorylhomoserine <=> Phosphate + H+ + Selenocystathionine in the cytosol. O-Phosphorylhomoserine succinate-lyase (adding cysteine) (EC 2.5.1.48), no gene assigned.
- 3 NADPH + 3 H+ + Selenite => 3 H2O + 3 NADP + Selenide in the cytosol. Hydrogen selenide:NADP+ oxidoreductase (EC 1.8.1.-), no gene assigned.